A KEGG organism pathway
Organism: Loxodonta africana (African savanna elephant) (Eukaryotes > Animals > Mammals > Proboscidea) (part 6 of 14)
The steps and any description are KEGG's general ones. This genome's genes are matched to them by orthology.

Reaction sequence 89
1) GDP-mannose <=> GDP-4-dehydro-6-deoxy-D-mannose. GDP-mannose <=> GDP-4-dehydro-6-deoxy-D-mannose + H2O (R00888, EC 4.2.1.47). Catalysed by GDPmannose 4,6-dehydratase: GMDS (100664209).
2) GDP-4-dehydro-6-deoxy-D-mannose <=> GDP-L-fucose. GDP-L-fucose + NADP+ <=> GDP-4-dehydro-6-deoxy-D-mannose + NADPH + H+ (R05692, EC 1.1.1.271). Catalysed by GDP-L-fucose synthase: GFUS (100668781).

Reaction sequence 90
1) L-Fucose <=> L-Fucose 1-phosphate. ATP + L-Fucose <=> ADP + L-Fucose 1-phosphate (R03161, EC 2.7.1.52). Catalysed by fucokinase: FCSK (100672550).
2) L-Fucose 1-phosphate <=> GDP-L-fucose. GTP + L-Fucose 1-phosphate <=> Diphosphate + GDP-L-fucose (R01951, EC 2.7.7.30). Catalysed by fucose-1-phosphate guanylyltransferase: FPGT (104846008).

Reaction sequence 91 (genes listed for only part of it)
1) trans,trans-Farnesyl diphosphate <=> Presqualene diphosphate. 2 trans,trans-Farnesyl diphosphate <=> Diphosphate + Presqualene diphosphate (R00702, EC 2.5.1.21). Catalysed by farnesyl-diphosphate farnesyltransferase: FDFT1 (100677178).
2) Presqualene diphosphate <=> Squalene. Presqualene diphosphate + NADPH + H+ <=> Diphosphate + Squalene + NADP+ (R02872, EC 2.5.1.21). Catalysed by farnesyl-diphosphate farnesyltransferase: FDFT1.
3) Squalene <=> (S)-2,3-Epoxysqualene. Squalene + Oxygen + [Reduced NADPH---hemoprotein reductase] <=> (S)-2,3-Epoxysqualene + [Oxidized NADPH---hemoprotein reductase] + H2O (R02874, EC 1.14.14.17). Catalysed by squalene monooxygenase: SQLE (100664731).
4) (S)-2,3-Epoxysqualene <=> Lanosterol (R03199, EC 5.4.99.7). Catalysed by lanosterol synthase: LSS (100662429).
5) Lanosterol <=> 4,4-Dimethyl-5alpha-cholesta-8,14,24-trien-3beta-ol. Lanosterol + 3 [Reduced NADPH---hemoprotein reductase] + 3 Oxygen <=> 4,4-Dimethyl-5alpha-cholesta-8,14,24-trien-3beta-ol + Formate + 3 [Oxidized NADPH---hemoprotein reductase] + 4 H2O (R05640, EC 1.14.14.154). Catalysed by sterol 14alpha-demethylase: 100670599.
6) 4,4-Dimethyl-5alpha-cholesta-8,14,24-trien-3beta-ol <=> 14-Demethyllanosterol. 14-Demethyllanosterol + NADP+ <=> 4,4-Dimethyl-5alpha-cholesta-8,14,24-trien-3beta-ol + NADPH + H+ (R05639, EC 1.3.1.70). Catalysed by Delta14-sterol reductase: TM7SF2 (100663931); Delta14-sterol reductase (lamin-B receptor): LBR (100674330).
7) 14-Demethyllanosterol <=> 4alpha-Methylzymosterol-4-carboxylate. Reaction R07509. No gene is listed for this step.
8) 4alpha-Methylzymosterol-4-carboxylate <=> 3-Keto-4-methylzymosterol. 4alpha-Methylzymosterol-4-carboxylate + NADP+ <=> 3-Keto-4-methylzymosterol + NADPH + H+ + CO2 (R07494, EC 1.1.1.170). Catalysed by sterol-4alpha-carboxylate 3-dehydrogenase (decarboxylating): NSDHL (100671133).
9) 3-Keto-4-methylzymosterol <=> 4alpha-Methylzymosterol. 3-Keto-4-methylzymosterol + NADPH + H+ <=> 4alpha-Methylzymosterol + NADP+ (R07495, EC 1.1.1.270). Catalysed by 17beta-estradiol 17-dehydrogenase / 3beta-hydroxysteroid 3-dehydrogenase: HSD17B7 (100676060), HSD17B7 (100676343).
10) 4alpha-Methylzymosterol <=> 4alpha-Carboxy-5alpha-cholesta-8,24-dien-3beta-ol. Reaction R12403. No gene is listed for this step.
11) 4alpha-Carboxy-5alpha-cholesta-8,24-dien-3beta-ol <=> Zymosterone. 4alpha-Carboxy-5alpha-cholesta-8,24-dien-3beta-ol + NADP+ <=> Zymosterone + NADPH + H+ + CO2 (R12404, EC 1.1.1.170). Catalysed by sterol-4alpha-carboxylate 3-dehydrogenase (decarboxylating): NSDHL.
12) Zymosterone <=> Zymosterol. Zymosterone + NADPH + H+ <=> Zymosterol + NADP+ (R12405, EC 1.1.1.270). Catalysed by 17beta-estradiol 17-dehydrogenase / 3beta-hydroxysteroid 3-dehydrogenase: HSD17B7.
13) Zymosterol <=> 5alpha-Cholest-8-en-3beta-ol. Zymosterol + NADPH + H+ <=> 5alpha-Cholest-8-en-3beta-ol + NADP+ (R07498, EC 1.3.1.72). Catalysed by Delta24-sterol reductase: DHCR24 (100672619).
14) 5alpha-Cholest-8-en-3beta-ol <=> Lathosterol. Lathosterol <=> 5alpha-Cholest-8-en-3beta-ol (R03353, EC 5.3.3.5). Catalysed by cholestenol Delta-isomerase: EBP (100654061), EBP (100670269).
15) Lathosterol <=> 7-Dehydrocholesterol. Lathosterol + 2 Ferrocytochrome b5 + Oxygen + 2 H+ <=> 7-Dehydrocholesterol + 2 Ferricytochrome b5 + 2 H2O (R07215, EC 1.14.19.20). Catalysed by Delta7-sterol 5-desaturase: SC5D (100661853).
16) 7-Dehydrocholesterol <=> Cholesterol. Cholesterol + NAD+ <=> 7-Dehydrocholesterol + NADH + H+ (R01451, EC 1.3.1.21). Catalysed by 7-dehydrocholesterol reductase: DHCR7 (100670197). Alternatively: Cholesterol + NADP+ <=> 7-Dehydrocholesterol + NADPH + H+ (R01456, EC 1.3.1.21). Catalysed by 7-dehydrocholesterol reductase: DHCR7.

Reaction sequence 92 (genes listed for only part of it)
1) Dolichyl phosphate <=> N-Acetyl-D-glucosaminyldiphosphodolichol. UDP-N-acetyl-alpha-D-glucosamine + Dolichyl phosphate <=> UMP + N-Acetyl-D-glucosaminyldiphosphodolichol (R05969, EC 2.7.8.15). Catalysed by UDP-N-acetylglucosamine--dolichyl-phosphate N-acetylglucosaminephosphotransferase: DPAGT1 (100657283).
2) N-Acetyl-D-glucosaminyldiphosphodolichol <=> N,N'-Chitobiosyldiphosphodolichol. UDP-N-acetyl-D-glucosamine + N-Acetyl-D-glucosaminyldiphosphodolichol <=> UDP + N,N'-Chitobiosyldiphosphodolichol (R05970, EC 2.4.1.141). Catalysed by beta-1,4-N-acetylglucosaminyltransferase: ALG13 (100668269); beta-1,4-N-acetylglucosaminyltransferase: ALG14 (100660224), 111752896.
3) N,N'-Chitobiosyldiphosphodolichol <=> (GlcNAc)2 (Man)1 (PP-Dol)1. GDP-D-mannose + N,N'-Chitobiosyldiphosphodolichol <=> GDP + G00003 (R05972, EC 2.4.1.142). Catalysed by beta-1,4-mannosyltransferase: ALG1 (100667810).
4) (GlcNAc)2 (Man)1 (PP-Dol)1 <=> (GlcNAc)2 (Man)2 (PP-Dol)1. GDP-D-mannose + G00003 <=> GDP + G00004 (R05973, EC 2.4.1.132). Catalysed by alpha-1,3/alpha-1,6-mannosyltransferase: ALG2 (100655996).
5) (GlcNAc)2 (Man)2 (PP-Dol)1 <=> (GlcNAc)2 (Man)3 (PP-Dol)1. GDP-D-mannose + G00004 <=> GDP + G00005 (R06238, EC 2.4.1.257). Catalysed by alpha-1,3/alpha-1,6-mannosyltransferase: ALG2.
6) (GlcNAc)2 (Man)3 (PP-Dol)1 <=> (GlcNAc)2 (Man)4 (PP-Dol)1. G00005 + GDP-D-mannose <=> G10526 + GDP (R06127, EC 2.4.1.131). Catalysed by alpha-1,2-mannosyltransferase: ALG11 (100672340).
7) (GlcNAc)2 (Man)4 (PP-Dol)1 <=> (GlcNAc)2 (Man)5 (PP-Dol)1. G10526 + GDP-D-mannose <=> G00006 + GDP (R06128, EC 2.4.1.131). Catalysed by alpha-1,2-mannosyltransferase: ALG11.
8) (GlcNAc)2 (Man)5 (PP-Dol)1 <=> (GlcNAc)2 (Man)6 (PP-Dol)1. Dolichyl phosphate D-mannose + G00006 <=> Dolichyl phosphate + G10595 (R06258, EC 2.4.1.258). Catalysed by alpha-1,3-mannosyltransferase: ALG3 (100674341).
9) (GlcNAc)2 (Man)6 (PP-Dol)1 <=> (GlcNAc)2 (Man)7 (PP-Dol)1. Dolichyl phosphate D-mannose + G10595 <=> Dolichyl phosphate + G10596 (R06259, EC 2.4.1.259). Catalysed by alpha-1,2-mannosyltransferase: ALG9 (100663818).
10) (GlcNAc)2 (Man)7 (PP-Dol)1 <=> (GlcNAc)2 (Man)8 (PP-Dol)1. Dolichyl phosphate D-mannose + G10596 <=> Dolichyl phosphate + G10597 (R06260, EC 2.4.1.260). Catalysed by alpha-1,6-mannosyltransferase: ALG12 (100661791).
11) (GlcNAc)2 (Man)8 (PP-Dol)1 <=> (GlcNAc)2 (Man)9 (PP-Dol)1. Dolichyl phosphate D-mannose + G10597 <=> Dolichyl phosphate + G00007 (R06261, EC 2.4.1.261). Catalysed by alpha-1,2-mannosyltransferase: ALG9.
12) From the substrate of step 1: Dolichyl phosphate <=> Dolichyl beta-D-glucosyl phosphate. UDP-glucose + Dolichyl phosphate <=> UDP + Dolichyl beta-D-glucosyl phosphate (R01005, EC 2.4.1.117). Catalysed by dolichyl-phosphate beta-glucosyltransferase: ALG5 (100676231).
13) Dolichyl beta-D-glucosyl phosphate + (GlcNAc)2 (Man)9 (PP-Dol)1 <=> (Glc)1 (GlcNAc)2 (Man)9 (PP-Dol)1. Dolichyl D-glucosyl phosphate + G00007 <=> Dolichyl phosphate + G10598 (R06262, EC 2.4.1.267). Catalysed by alpha-1,3-glucosyltransferase: ALG6 (100667963).
14) (Glc)1 (GlcNAc)2 (Man)9 (PP-Dol)1 <=> (Glc)2 (GlcNAc)2 (Man)9 (PP-Dol)1. Dolichyl D-glucosyl phosphate + G10598 <=> Dolichyl phosphate + G10599 (R06263, EC 2.4.1.265). Catalysed by alpha-1,3-glucosyltransferase: ALG8 (100664865).
15) (Glc)2 (GlcNAc)2 (Man)9 (PP-Dol)1 <=> (Glc)3 (GlcNAc)2 (Man)9 (PP-Dol)1. Reaction R06264. No gene is listed for this step.

Reaction sequence 93 (genes listed for only part of it)
1) D-Ribulose 1,5-bisphosphate <=> 2-Phosphoglycolate + 3-Phospho-D-glycerate. Reaction R03140. No gene is listed for this step.
2) 2-Phosphoglycolate <=> Glycolate. 2-Phosphoglycolate + H2O <=> Glycolate + Orthophosphate (R01334, EC 3.1.3.18). Catalysed by phosphoglycolate phosphatase: PGP (100669782).
3) Glycolate + Oxygen <=> Glyoxylate + Hydrogen peroxide (R00475, EC 1.1.3.15). Catalysed by (S)-2-hydroxy-acid oxidase: HAO2 (100664365), HAO1 (100676043).
4) Hydrogen peroxide => Oxygen. 2 Hydrogen peroxide <=> Oxygen + 2 H2O (R00009, EC 1.11.1.6). Catalysed by catalase: CAT (100673484).
5) From the product of step 3: Glyoxylate + L-Glutamate <=> 2-Oxoglutarate + Glycine. Glycine + 2-Oxoglutarate <=> Glyoxylate + L-Glutamate (R00372, EC 2.6.1.44). Catalysed by alanine-glyoxylate transaminase / (R)-3-amino-2-methylpropionate-pyruvate transaminase: AGXT2 (100668434); alanine-glyoxylate transaminase / serine-glyoxylate transaminase / serine-pyruvate transaminase: AGXT (100663089).
- Alternative to step 5: Glyoxylate <=> Glycine. L-Alanine + Glyoxylate <=> Pyruvate + Glycine (R00369, EC 2.6.1.44). Catalysed by alanine-glyoxylate transaminase / (R)-3-amino-2-methylpropionate-pyruvate transaminase: AGXT2; alanine-glyoxylate transaminase / serine-glyoxylate transaminase / serine-pyruvate transaminase: AGXT.
6) Glycine <=> L-Serine. Reaction R00945 (SHMT1, SHMT2), as in step 1 of reaction sequence 38.
7) L-Serine + Glyoxylate <=> Hydroxypyruvate + Glycine (R00588, EC 2.6.1.45). Catalysed by alanine-glyoxylate transaminase / serine-glyoxylate transaminase / serine-pyruvate transaminase: AGXT.
8) Hydroxypyruvate <=> D-Glycerate. D-Glycerate + NAD+ <=> Hydroxypyruvate + NADH + H+ (R01388, EC 1.1.1.81). Catalysed by glyoxylate/hydroxypyruvate reductase: GRHPR (100653729). Alternatively: D-Glycerate + NADP+ <=> Hydroxypyruvate + NADPH + H+ (R01392, EC 1.1.1.79, 1.1.1.81). Catalysed by glyoxylate/hydroxypyruvate reductase: GRHPR.
9) D-Glycerate <=> 3-Phospho-D-glycerate. Reaction R01514. No gene is listed for this step.
10) From the product of step 7: Glycine <=> Ammonia. Reaction R01221 (GLDC, DLD, AMT, GCSH), as in step 4 of reaction sequence 54.

Reaction sequence 94 (genes listed for only part of it)
1) GTP <=> Formamidopyrimidine nucleoside triphosphate. Reaction R00428 (GCH1), as in step 1 of reaction sequence 30.
2) Formamidopyrimidine nucleoside triphosphate <=> 2,5-Diaminopyrimidine nucleoside triphosphate. Reaction R05046 (GCH1), as in step 2 of reaction sequence 30.
3) 2,5-Diaminopyrimidine nucleoside triphosphate <=> 2,5-Diamino-6-(5'-triphosphoryl-3',4'-trihydroxy-2'-oxopentyl)-amino-4-oxopyrimidine. Reaction R05048 (GCH1), as in step 3 of reaction sequence 30.
4) 2,5-Diamino-6-(5'-triphosphoryl-3',4'-trihydroxy-2'-oxopentyl)-amino-4-oxopyrimidine <=> 7,8-Dihydroneopterin 3'-triphosphate. Reaction R04639 (GCH1), as in step 4 of reaction sequence 30.
5) 7,8-Dihydroneopterin 3'-triphosphate <=> Dihydroneopterin phosphate. Reaction R04638. No gene is listed for this step.
6) Dihydroneopterin phosphate <=> 7,8-Dihydroneopterin. Reaction R04621. No gene is listed for this step.
- Alternative to steps 5-6: 7,8-Dihydroneopterin 3'-triphosphate <=> 7,8-Dihydroneopterin. 7,8-Dihydroneopterin 3'-triphosphate + 3 H2O <=> 7,8-Dihydroneopterin + 3 Orthophosphate (R04620, EC 3.1.3.1). Catalysed by alkaline phosphatase: ALPI (100665433), ALPL (100669862).
7) 7,8-Dihydroneopterin <=> 6-(Hydroxymethyl)-7,8-dihydropterin. Reaction R03504. No gene is listed for this step.
8) 6-(Hydroxymethyl)-7,8-dihydropterin <=> 6-Hydroxymethyl-7,8-dihydropterin diphosphate. Reaction R03503. No gene is listed for this step.
9) From the product of step 7: 6-(Hydroxymethyl)-7,8-dihydropterin <=> Dihydropteroate. Reaction R03066. No gene is listed for this step.
10) From the product of step 8: 6-Hydroxymethyl-7,8-dihydropterin diphosphate <=> Dihydropteroate. Reaction R03067. No gene is listed for this step.
11) Dihydropteroate <=> Dihydrofolate. ATP + Dihydropteroate + L-Glutamate <=> ADP + Orthophosphate + Dihydrofolate (R02237, EC 6.3.2.17). Catalysed by folylpolyglutamate synthase: FPGS (100658099).
12) Dihydrofolate <=> Tetrahydrofolate. Tetrahydrofolate + NAD+ <=> Dihydrofolate + NADH + H+ (R00936, EC 1.5.1.3). Catalysed by dihydrofolate reductase: DHFR (100667298). Alternatively: Tetrahydrofolate + NADP+ <=> Dihydrofolate + NADPH + H+ (R00939, EC 1.5.1.3). Catalysed by dihydrofolate reductase: DHFR.

Reaction sequence 95 (genes listed for only part of it)
1) 1-Phosphatidyl-D-myo-inositol <=> (GlcNAc)1 (Ino-P)1. UDP-N-acetyl-D-glucosamine + 1-Phosphatidyl-D-myo-inositol <=> UDP + G00143 (R05916, EC 2.4.1.198). Catalysed by phosphatidylinositol N-acetylglucosaminyltransferase subunit A: PIGA (100666101); phosphatidylinositol N-acetylglucosaminyltransferase subunit H: PIGH (100664074); phosphatidylinositol N-acetylglucosaminyltransferase subunit C: PIGC (100662863); phosphatidylinositol N-acetylglucosaminyltransferase subunit Q: PIGQ (100654911); phosphatidylinositol N-acetylglucosaminyltransferase subunit P: PIGP (100675604); dolichol phosphate-mannose biosynthesis regulatory protein: DPM2 (100654112); phosphatidylinositol N-acetylglucosaminyltransferase subunit Y: PIGY (100669113).
2) (GlcNAc)1 (Ino-P)1 <=> (GlcN)1 (Ino-P)1. G00143 + H2O <=> G00144 + Acetate (R05917, EC 3.5.1.89). Catalysed by N-acetylglucosaminylphosphatidylinositol deacetylase: PIGL (100674275).
3) (GlcN)1 (Ino-P)1 <=> (GlcN)1 (Ino(acyl)-P)1. G00144 + Palmitoyl-CoA <=> G00145 + CoA (R05918, EC 2.3.-.-). Catalysed by glucosaminylphosphatidylinositol acyltransferase: PIGW (100676805).
4) (GlcN)1 (Ino(acyl)-P)1 <=> (GlcN)1 (Ino(acyl)-P)1 (Man)1. Dolichyl phosphate D-mannose + G00145 <=> Dolichyl phosphate + G00146 (R05919, EC 2.4.1.-). Catalysed by GPI mannosyltransferase 1 subunit M: PIGM (100667234); GPI mannosyltransferase 1 subunit X: PIGX (100671760).
5) (GlcN)1 (Ino(acyl)-P)1 (Man)1 <=> (GlcN)1 (Ino(acyl)-P)1 (Man)2. G00146 + Dolichyl phosphate D-mannose <=> G13128 + Dolichyl phosphate (R12350, EC 2.4.1.-). Catalysed by GPI mannosyltransferase 2: PIGV (100676345).
6) (GlcN)1 (Ino(acyl)-P)1 (Man)2 <=> (GlcN)1 (Ino(acyl)-P)1 (Man)2 (EtN)1 (P)1. Reaction R12351. No gene is listed for this step.
7) (GlcN)1 (Ino(acyl)-P)1 (Man)2 (EtN)1 (P)1 <=> (GlcN)1 (Ino(acyl)-P)1 (Man)3 (EtN)1 (P)1. Dolichyl phosphate D-mannose + G00148 <=> Dolichyl phosphate + G00149 (R05922, EC 2.4.1.-). Catalysed by GPI mannosyltransferase 3: PIGB (100655105).
8) (GlcN)1 (Ino(acyl)-P)1 (Man)3 (EtN)1 (P)1 <=> (GlcN)1 (Ino(acyl)-P)1 (Man)3 (EtN)2 (P)2. Phosphatidylethanolamine + G00149 <=> 1,2-Diacyl-sn-glycerol + G13044 (R08107, EC 2.7.-.-). Catalysed by GPI ethanolamine phosphate transferase 2/3 subunit F: PIGF (100666106); GPI ethanolamine phosphate transferase 3 subunit O: PIGO (100654772).
9) (GlcN)1 (Ino(acyl)-P)1 (Man)3 (EtN)2 (P)2 <=> (GlcN)1 (Ino(acyl)-P)1 (Man)3 (EtN)3 (P)3. Phosphatidylethanolamine + G13044 <=> 1,2-Diacyl-sn-glycerol + G13152 (R12702, EC 2.7.-.-). Catalysed by GPI ethanolamine phosphate transferase 2/3 subunit F: PIGF; ethanolamine phosphate transferase 2 subunit G: PIGG (100671622).

Reaction sequence 96 (genes listed for only part of it)
1) UDP-glucose <=> UDP-glucuronate. Reaction R00286 (UGDH), as in step 2 of reaction sequence 22.
2) UDP-glucuronate <=> beta-D-Glucuronoside. Reaction R01383 (100660608, 100662036, 100662317, 100662603, 100663166, 100663533, 100663710, 100664281, UGT2A2, 100670349, 100670816, 100671295), as in step 3 of reaction sequence 22.
3) beta-D-Glucuronoside <=> D-Glucuronate. Reaction R01478 (GUSB, KL), as in step 4 of reaction sequence 22.
4) D-Glucuronate <=> L-Gulonate. Reaction R01481 (100674073, AKR1A1), as in step 5 of reaction sequence 22.
5) L-Gulonate <=> 3-Dehydro-L-gulonate. L-Gulonate + NAD+ <=> 3-Dehydro-L-gulonate + NADH + H+ (R02640, EC 1.1.1.45). Catalysed by L-gulonate 3-dehydrogenase: CRYL1 (100659835).
6) 3-Dehydro-L-gulonate <=> L-Xylulose. Reaction R01905. No gene is listed for this step.
7) L-Xylulose <=> Xylitol. Reaction R01904. No gene is listed for this step.
8) Xylitol <=> D-Xylulose. Xylitol + NAD+ <=> D-Xylulose + NADH + H+ (R01896, EC 1.1.1.14). Catalysed by L-iditol 2-dehydrogenase: SORD (100653975).
9) D-Xylulose <=> D-Xylulose 5-phosphate. ATP + D-Xylulose <=> ADP + D-Xylulose 5-phosphate (R01639, EC 2.7.1.17). Catalysed by xylulokinase: XYLB (100658315).

Reaction sequence 97 (genes listed for only part of it)
1) Heparan sulfate <=> (GlcA)2 (GlcN)1 (GlcNAc)1 (LIdoA)1 (S)4. Heparan sulfate + H2O <=> Heparan sulfate + G13034 (R07811, EC 3.2.1.166, 3.2.1.-). Catalysed by heparanase: HPSE (100676520); heparanase 2: HPSE2 (100666920).
2) (GlcA)2 (GlcN)1 (GlcNAc)1 (LIdoA)1 (S)4 <=> (GlcA)2 (GlcN)1 (GlcNAc)1 (LIdoA)1 (S)3. G13034 + H2O <=> G13035 + Sulfate (R07812, EC 3.1.6.13). Catalysed by iduronate 2-sulfatase: IDS (100668951).
3) (GlcA)2 (GlcN)1 (GlcNAc)1 (LIdoA)1 (S)3 <=> (GlcA)2 (GlcN)1 (GlcNAc)1 (S)3. Reaction R07813. No gene is listed for this step.
4) (GlcA)2 (GlcN)1 (GlcNAc)1 (S)3 <=> (GlcA)2 (GlcN)1 (GlcNAc)1 (S)2. G13036 + H2O <=> G13037 + Sulfate (R07814, EC 3.10.1.1). Catalysed by N-sulfoglucosamine sulfohydrolase: SGSH (100658885).
5) (GlcA)2 (GlcN)1 (GlcNAc)1 (S)2 <=> (GlcA)2 (GlcNAc)2 (S)2. Acetyl-CoA + G13037 <=> CoA + G13038 (R07815, EC 2.3.1.78). Catalysed by heparan-alpha-glucosaminide N-acetyltransferase: HGSNAT (100668824).
6) (GlcA)2 (GlcNAc)2 (S)2 <=> (GlcA)2 (GlcNAc)1 (S)2. G13038 + H2O <=> G13039 + N-Acetyl-D-glucosamine (R07816, EC 3.2.1.50). Catalysed by alpha-N-acetylglucosaminidase: NAGLU (100672731).
7) (GlcA)2 (GlcNAc)1 (S)2 <=> (GlcA)2 (GlcNAc)1 (S)1. Reaction R07817. No gene is listed for this step.
8) (GlcA)2 (GlcNAc)1 (S)1 <=> (GlcA)1 (GlcNAc)1 (S)1. G13040 + H2O <=> G09660 + D-Glucuronate (R07818, EC 3.2.1.31). Catalysed by beta-glucuronidase: GUSB.
9) (GlcA)1 (GlcNAc)1 (S)1 <=> (GlcA)1 (GlcNAc)1. G09660 + H2O <=> G02632 + Sulfate (R07819, EC 3.1.6.14). Catalysed by N-acetylglucosamine-6-sulfatase: GNS.

Reaction sequence 98
1) L-Glutamine <=> Carbamoyl phosphate. 2 ATP + L-Glutamine + HCO3- + H2O <=> 2 ADP + Orthophosphate + L-Glutamate + Carbamoyl phosphate (R00575, EC 6.3.5.5). Catalysed by carbamoyl-phosphate synthase / aspartate carbamoyltransferase / dihydroorotase: CAD (100656120).
2) Carbamoyl phosphate <=> N-Carbamoyl-L-aspartate. Carbamoyl phosphate + L-Aspartate <=> Orthophosphate + N-Carbamoyl-L-aspartate (R01397, EC 2.1.3.2). Catalysed by carbamoyl-phosphate synthase / aspartate carbamoyltransferase / dihydroorotase: CAD.
3) N-Carbamoyl-L-aspartate <=> (S)-Dihydroorotate. (S)-Dihydroorotate + H2O <=> N-Carbamoyl-L-aspartate (R01993, EC 3.5.2.3). Catalysed by carbamoyl-phosphate synthase / aspartate carbamoyltransferase / dihydroorotase: CAD.
4) (S)-Dihydroorotate <=> Orotate. (S)-Dihydroorotate + Quinone <=> Orotate + Hydroquinone (R01868, EC 1.3.5.2). Catalysed by dihydroorotate dehydrogenase: DHODH (100664678).
5) Orotate + 5-Phospho-alpha-D-ribose 1-diphosphate <=> Orotidine 5'-phosphate. Orotidine 5'-phosphate + Diphosphate <=> Orotate + 5-Phospho-alpha-D-ribose 1-diphosphate (R01870, EC 2.4.2.10). Catalysed by uridine monophosphate synthetase: UMPS (100669390).
6) Orotidine 5'-phosphate <=> UMP. Orotidine 5'-phosphate <=> UMP + CO2 (R00965, EC 4.1.1.23). Catalysed by uridine monophosphate synthetase: UMPS.

Reaction sequence 99 (genes listed for only part of it)
1) Propanoyl-CoA <=> Propenoyl-CoA. Electron-transferring flavoprotein + Propanoyl-CoA <=> Reduced electron-transferring flavoprotein + Propenoyl-CoA (R04432, EC 1.3.8.1). Catalysed by butyryl-CoA dehydrogenase: ACADS. Alternatively: Propanoyl-CoA + Oxygen <=> Propenoyl-CoA + Hydrogen peroxide (R12356, EC 1.3.3.6). Catalysed by acyl-CoA oxidase: ACOX3, ACOX1.
2) Propenoyl-CoA <=> 3-Hydroxypropionyl-CoA. 3-Hydroxypropionyl-CoA <=> Propenoyl-CoA + H2O (R03045, EC 4.2.1.17). Catalysed by enoyl-CoA hydratase: ECHS1; enoyl-CoA hydratase / 3-hydroxyacyl-CoA dehydrogenase / 3,2-trans-enoyl-CoA isomerase: EHHADH; enoyl-CoA hydratase / long-chain 3-hydroxyacyl-CoA dehydrogenase: HADHA.
3) 3-Hydroxypropionyl-CoA <=> 3-Hydroxypropanoate. 3-Hydroxypropanoate + CoA <=> 3-Hydroxypropionyl-CoA + H2O (R03158, EC 3.1.2.4). Catalysed by 3-hydroxyisobutyryl-CoA hydrolase: HIBCH (100669824).
4) 3-Hydroxypropanoate <=> 3-Oxopropanoate. Reaction R01608. No gene is listed for this step.
5) 3-Oxopropanoate <=> Acetyl-CoA. 3-Oxopropanoate + CoA + NAD+ <=> Acetyl-CoA + CO2 + NADH + H+ (R00705, EC 1.2.1.18, 1.2.1.27). Catalysed by malonate-semialdehyde dehydrogenase (acetylating) / methylmalonate-semialdehyde dehydrogenase: ALDH6A1 (100672226). Alternatively: 3-Oxopropanoate + CoA + NADP+ <=> Acetyl-CoA + CO2 + NADPH + H+ (R00706, EC 1.2.1.18). Catalysed by malonate-semialdehyde dehydrogenase (acetylating) / methylmalonate-semialdehyde dehydrogenase: ALDH6A1.

Reaction sequence 100 (genes listed for only part of it)
1) L-Glutamyl-tRNA(Glu) <=> (S)-4-Amino-5-oxopentanoate. Reaction R04109. No gene is listed for this step.
2) (S)-4-Amino-5-oxopentanoate <=> 5-Aminolevulinate. Reaction R02272. No gene is listed for this step.
3) 5-Aminolevulinate <=> Porphobilinogen. Reaction R00036 (ALAD), as in step 2 of reaction sequence 19.
4) Porphobilinogen <=> Hydroxymethylbilane. Reaction R00084 (HMBS), as in step 3 of reaction sequence 19.
5) Hydroxymethylbilane <=> Uroporphyrinogen III. Reaction R03165 (UROS), as in step 4 of reaction sequence 19.
6) Uroporphyrinogen III <=> Coproporphyrinogen III. Reaction R03197 (UROD), as in step 5 of reaction sequence 19.
7) Coproporphyrinogen III <=> Coproporphyrin III. Coproporphyrinogen III + 3 Oxygen <=> Coproporphyrin III + 3 Hydrogen peroxide (R04178, EC 1.3.3.15). Catalysed by protoporphyrinogen/coproporphyrinogen III oxidase: PPOX.
8) Coproporphyrin III <=> Fe-coproporphyrin III. Fe-coproporphyrin III + 2 H+ <=> Coproporphyrin III + Fe2+ (R11329, EC 4.99.1.9). Catalysed by protoporphyrin/coproporphyrin ferrochelatase: FECH.
9) Fe-coproporphyrin III <=> Heme. Reaction R11522. No gene is listed for this step.

Reaction sequence 101 (genes listed for only part of it)
1) Xanthine <=> Urate. Reaction R02103 (XDH), as in step 7 of reaction sequence 16. Alternatively: Reaction R02107 (XDH), as in step 7 of reaction sequence 16.
2) Urate <=> 5-Hydroxyisourate. Urate + Oxygen + H2O <=> 5-Hydroxyisourate + Hydrogen peroxide (R02106, EC 1.7.3.3). Catalysed by urate oxidase: 100668450.
3) 5-Hydroxyisourate <=> 5-Hydroxy-2-oxo-4-ureido-2,5-dihydro-1H-imidazole-5-carboxylate. Reaction R06601. No gene is listed for this step.
4) 5-Hydroxy-2-oxo-4-ureido-2,5-dihydro-1H-imidazole-5-carboxylate <=> (S)-Allantoin. 5-Hydroxy-2-oxo-4-ureido-2,5-dihydro-1H-imidazole-5-carboxylate <=> (S)-Allantoin + CO2 (R06604, EC 4.1.1.97). Catalysed by 2-oxo-4-hydroxy-4-carboxy-5-ureidoimidazoline decarboxylase: URAD (100668086).
5) (S)-Allantoin <=> Allantoate. Reaction R02425. No gene is listed for this step.
6) Allantoate <=> Urea. Allantoate + H2O <=> (S)-Ureidoglycolate + Urea (R02422, EC 3.5.3.4). Catalysed by allantoicase: ALLC (100655735).

Reaction sequence 102
1) Octanoyl-[acp] <=> [Lipoyl-carrier protein E2]-N6-octanoyl-L-lysine. Octanoyl-[acp] + Lipoyl-carrier protein E2 <=> [Lipoyl-carrier protein E2]-N6-octanoyl-L-lysine + Acyl-carrier protein (R12427, EC 2.3.1.181). Catalysed by lipoyltransferase 1: LIPT1.
2) [Lipoyl-carrier protein E2]-N6-octanoyl-L-lysine <=> Enzyme N6-(dihydrolipoyl)lysine. [Lipoyl-carrier protein E2]-N6-octanoyl-L-lysine + [Fe-S] cluster scaffold protein carrying a [4Fe-4S]2+ cluster + 2 S-Adenosyl-L-methionine + 2 Reduced [2Fe-2S] ferredoxin + 8 H+ <=> Enzyme N6-(dihydrolipoyl)lysine + [Fe-S] cluster scaffold protein + 2 Hydrogen sulfide + 4 Fe2+ + 2 L-Methionine + 2 5'-Deoxyadenosine + 2 Oxidized [2Fe-2S] ferredoxin (R12423, EC 2.8.1.8). Catalysed by lipoyl synthase: LIAS.
3) From the substrate of step 1: Octanoyl-[acp] <=> [Glycine cleavage system H]-N6-octanoyl-L-lysine. Reaction R12428 (LIPT2), as in step 1 of reaction sequence 77.
4) [Glycine cleavage system H]-N6-octanoyl-L-lysine <=> Dihydrolipoylprotein. Reaction R12424 (LIAS), as in step 2 of reaction sequence 77.

Reaction sequence 103 (genes listed for only part of it)
1) Progesterone <=> 11-Deoxycorticosterone. Progesterone + [Reduced NADPH---hemoprotein reductase] + Oxygen <=> 11-Deoxycorticosterone + [Oxidized NADPH---hemoprotein reductase] + H2O (R02213, EC 1.14.14.16). Catalysed by steroid 21-monooxygenase: 100658069.
2) 11-Deoxycorticosterone <=> Corticosterone. 11-Deoxycorticosterone + 2 Reduced ferredoxin + Oxygen + 2 H+ <=> Corticosterone + 2 Oxidized ferredoxin + H2O (R03851, EC 1.14.15.4). Catalysed by steroid 11beta-monooxygenase: 100654178.
3) Corticosterone <=> 18-Hydroxycorticosterone. Reaction R03262. No gene is listed for this step.
4) 18-Hydroxycorticosterone <=> Aldosterone. Reaction R03263. No gene is listed for this step.

Reaction sequence 104 (genes listed for only part of it)
1) L-Arginine <=> Guanidinoacetate. L-Arginine + Glycine <=> L-Ornithine + Guanidinoacetate (R00565, EC 2.1.4.1). Catalysed by glycine amidinotransferase: GATM (100660916).
2) Guanidinoacetate <=> Creatine. Reaction R01883. No gene is listed for this step.
3) Creatine <=> Phosphocreatine. ATP + Creatine <=> ADP + Phosphocreatine (R01881, EC 2.7.3.2). Catalysed by creatine kinase: CKB (100656293), CKMT2 (100667866), CKMT1B (100671784); creatine kinase M-type: CKM (100673065).
4) Phosphocreatine <=> Creatinine. Phosphocreatine <=> Creatinine + Orthophosphate (R07420). Non-enzymatic.

Reaction sequence 105 (genes listed for only part of it)
1) N-Acylsphingosine <=> Galactosylceramide. UDP-alpha-D-galactose + N-Acylsphingosine <=> UDP + Galactosylceramide (R01500, EC 2.4.1.47). Catalysed by ceramide galactosyltransferase: UGT8 (100665032).
2) Galactosylceramide <=> Sulfatide. Reaction R04017. No gene is listed for this step.
3) New starting compound: 1-Alkyl-2-acylglycerol <=> Galactosyl-1-alkyl-2-acylglycerol. 1-Alkyl-2-acylglycerol + UDP-alpha-D-galactose <=> Galactosyl-1-alkyl-2-acylglycerol + UDP (R10804, EC 2.4.1.47). Catalysed by ceramide galactosyltransferase: UGT8.
4) Galactosyl-1-alkyl-2-acylglycerol <=> Seminolipid. Reaction R10805. No gene is listed for this step.

Reaction sequence 106 (genes listed for only part of it)
1) Phosphatidate <=> CDP-diacylglycerol. CTP + Phosphatidate <=> Diphosphate + CDP-diacylglycerol (R01799, EC 2.7.7.41). Catalysed by phosphatidate cytidylyltransferase: CDS2 (100661543), CDS1 (100675110).
2) CDP-diacylglycerol <=> Phosphatidylserine. Reaction R01800. No gene is listed for this step.
3) Phosphatidylserine <=> Phosphatidylethanolamine. Phosphatidylserine <=> Phosphatidylethanolamine + CO2 (R02055, EC 4.1.1.65). Catalysed by phosphatidylserine decarboxylase: PISD (100676363).

Further reactions
- Obtusifoliol <=> 4alpha-Methyl-5alpha-ergosta-8,14,24(28)-trien-3beta-ol. Obtusifoliol + 3 [Reduced NADPH---hemoprotein reductase] + 3 Oxygen <=> 4alpha-Methyl-5alpha-ergosta-8,14,24(28)-trien-3beta-ol + Formate + 3 [Oxidized NADPH---hemoprotein reductase] + 4 H2O (R05731, EC 1.14.14.154). Catalysed by sterol 14alpha-demethylase: 100670599.
- 4alpha-Methyl-5alpha-ergosta-8,14,24(28)-trien-3beta-ol <=> 4alpha-Methylfecosterol. 4alpha-Methyl-5alpha-ergosta-8,14,24(28)-trien-3beta-ol + NADPH + H+ <=> 4alpha-Methylfecosterol + NADP+ (R07483, EC 1.3.1.70). Catalysed by Delta14-sterol reductase: TM7SF2.
- 4alpha-Methylfecosterol <=> 24-Methylenelophenol (R07484, EC 5.3.3.5). Catalysed by cholestenol Delta-isomerase: EBP.
- Delta7-Avenasterol <=> 5-Dehydroavenasterol. Delta7-Avenasterol + 2 Ferrocytochrome b5 + Oxygen + 2 H+ <=> 5-Dehydroavenasterol + 2 Ferricytochrome b5 + 2 H2O (R07486, EC 1.14.19.20). Catalysed by Delta7-sterol 5-desaturase: SC5D.
- 5-Dehydroavenasterol <=> Isofucosterol (R07487, EC 1.3.1.21). Catalysed by 7-dehydrocholesterol reductase: DHCR7.
- Isofucosterol <=> beta-Sitosterol. Isofucosterol + NADPH + H+ <=> beta-Sitosterol + NADP+ (R07488, EC 1.3.1.-). Catalysed by Delta24-sterol reductase: DHCR24.
- Episterol <=> 5-Dehydroepisterol. Episterol + 2 Ferrocytochrome b5 + Oxygen + 2 H+ <=> 5-Dehydroepisterol + 2 Ferricytochrome b5 + 2 H2O (R07491, EC 1.14.19.20). Catalysed by Delta7-sterol 5-desaturase: SC5D.
- 5-Dehydroepisterol <=> 24-Methylenecholesterol (R07492, EC 1.3.1.21). Catalysed by 7-dehydrocholesterol reductase: DHCR7.
- 24-Methylenecholesterol <=> Campesterol. 24-Methylenecholesterol + NADPH + H+ <=> Campesterol + NADP+ (R07493, EC 1.3.1.-). Catalysed by Delta24-sterol reductase: DHCR24.

Name of this pathway: Metabolic pathways - Loxodonta africana (African savanna elephant)
KEGG pathway lav01100
